halo_metacycmodel_80 (Halo-GEM): 6-hydroxymethyl-dihydropterin diphosphate biosynthesis I
Organism: an organism that the file does not name
3 reactions and 3 genes.

1. dihydroneopterin aldolase;7,8-dihydroneopterin aldolase (H2NEOPTERINALDOL-RXN), EC 4.1.2.25
   7,8-dihydroneopterin → 6-(hydroxymethyl)-7,8-dihydropterin + glycolaldehyde  (system)
   Genes: g0981

2. 2-amino-4-hydroxy-6-hydroxymethyldihydropteridine pyrophosphokinase;ATP:2-amino-4-hydroxy-6-hydroxymethyl-7,8-dihydropteridine 6-diphosphotransferase;2-amino-4-hydroxy-6-hydroxymethyldihydropteridine diphosphokinase;6-hydroxymethyl-7,8-dihydropterin pyrophosphokinase (H2PTERIDINEPYROPHOSPHOKIN-RXN), EC 2.7.6.3
   6-(hydroxymethyl)-7,8-dihydropterin + ATP → AMP + (7,8-dihydropterin-6-yl)methyl diphosphate + H+  (system)
   Genes: g2303

3. GTP cyclohydrolase;GTP cyclohydrolase I (GTP-CYCLOHYDRO-I-RXN), EC 3.5.4.16
   GTP + H2O → 7,8-dihydroneopterin 3'-triphosphate + formate + H+  (system)
   Genes: g0085

Genes: g2303, g0981, g0085